Pathway: Phosphonate and phosphinate metabolism - Novosphingobium sp. EMRT-2
KEGG pathway nor00440
Organism: Novosphingobium sp. EMRT-2 (Prokaryotes > Bacteria > Alphaproteobacteria > Novosphingobium)
Genes are placed on KEGG's reference pathway by orthology. The organism may not use every step.
Class: Metabolism > Metabolism of other amino acids

Reactions:
Phosphonoacetaldehyde => Acetaldehyde. Phosphonoacetaldehyde + H2O <=> Acetaldehyde + Orthophosphate (R00747, EC 3.11.1.1). Catalysed by phosphonoacetaldehyde hydrolase: FA702_19920.
alpha-D-Ribose 1,2-cyclic phosphate 5-phosphate => D-Ribose 1,5-bisphosphate. alpha-D-Ribose 1,2-cyclic phosphate 5-phosphate + H2O <=> D-Ribose 1,5-bisphosphate (R10205, EC 3.1.4.55). Catalysed by phosphoribosyl 1,2-cyclic phosphate phosphodiesterase: FA702_02115.
